AGORA2 Escherichia coli 99 0713: Histidine metabolism
Organism: Escherichia coli 99 0713
17 reactions and 21 genes.

- ATP + 5-Phospho-alpha-D-ribose 1-diphosphate → Diphosphate + 1-(5-Phosphoribosyl)-ATP in the cytosol. ATP phosphoribosyltransferase (EC 2.4.2.17), encoded by 1005424.3.2703_1.peg.
- H2O + 1-(5-Phosphoribosyl)-ATP → H+ + Diphosphate + 1-(5-Phosphoribosyl)-AMP in the cytosol. phosphoribosyl-ATP pyrophosphatase (EC 3.6.1.31), encoded by 1005424.3.2710_5_4.peg.
- H2O + 1-(5-Phosphoribosyl)-AMP → 1-(5-Phosphoribosyl)-5-[(5-phosphoribosylamino)methylideneamino]imidazole-4-carboxamide in the cytosol. phosphoribosyl-AMP cyclohydrolase (EC 3.5.4.19), encoded by 1005424.3.2710_5_4.peg.
- 1-(5-Phosphoribosyl)-5-[(5-phosphoribosylamino)methylideneamino]imidazole-4-carboxamide ⇌ 5-[(5-phospho-1-deoxyribulos-1-ylamino)methylideneamino]-1-(5-phosphoribosyl)imidazole-4-carboxamide in the cytosol. 1-(5-phosphoribosyl)-5-[(5-phosphoribosylamino)methylideneamino)imidazole-4-carboxamide isomerase (EC 5.3.1.16), encoded by 1005424.3.2708_6.peg.
- L-glutamine + 5-[(5-phospho-1-deoxyribulos-1-ylamino)methylideneamino]-1-(5-phosphoribosyl)imidazole-4-carboxamide → 5-Amino-1-(5-Phospho-D-ribosyl)imidazole-4-carboxamide + D-erythro-1-(Imidazol-4-yl)glycerol 3-phosphate + L-glutamate + H+ in the cytosol. Imidazole-glycerol-3-phosphate synthase (EC 2.4.2.-), encoded by 1005424.3.2707_7.peg.
- D-erythro-1-(Imidazol-4-yl)glycerol 3-phosphate → H2O + 3-(Imidazol-4-yl)-2-oxopropyl phosphate in the cytosol. imidazoleglycerol-phosphate dehydratase (EC 4.2.1.19), encoded by 1005424.3.2706_11_8.peg.
- 2-Oxoglutarate + L-Histidinol phosphate ⇌ L-glutamate + 3-(Imidazol-4-yl)-2-oxopropyl phosphate in the cytosol. Histidinol-phosphate aminotransferase (EC 2.6.1.9), encoded by 1005424.3.2705_9.peg.
- N-Formimidoyl-L-glutamate + H2O + H+ → Formamide + L-glutamate in the cytosol. formimidoylglutamase (EC 3.5.3.8), encoded by BE07_RS01880.
- H2O + L-Histidinol phosphate → L-Histidinol + phosphate in the cytosol. histidinol-phosphatase (EC 3.1.3.15), encoded by 1005424.3.2706_11_8.peg.
- H2O + L-Histidinol + 2 NAD+ → 3 H+ + L-histidine + 2 NADH in the cytosol. histidinol dehydrogenase (EC 1.1.1.23), encoded by 1005424.3.2704_15.peg.
- L-histidine → Ammonium + Urocanate in the cytosol. Histidase (EC 4.3.1.3), encoded by WP_001301840.1 or BE07_RS27600.
- H+ + L-histidine → CO2 + Histamine in the cytosol. Histidine Decarboxylase (EC 4.1.1.22, 4.1.1.28), encoded by BE07_RS02080 or WP_001005582.1.
- L-Histidinol + NAD+ ⇌ H+ + L-Histidinal + NADH in the cytosol. L-histidinol:NAD+ oxidoreductase, encoded by (WP_001302028.1 or BE07_RS11615) or (BE07_RS11615 or WP_001302028.1).
- H2O + L-Histidinal + NAD+ → 2 H+ + L-histidine + NADH in the cytosol. L-histidinal:NAD+ oxidoreductase, encoded by (WP_001302028.1 or BE07_RS11615) or (WP_001302028.1 or BE07_RS11615).
- H2O + imidazole-4-acetaldehyde + NAD+ → 2 H+ + imidazol-4-ylacetate + NADH in the cytosol. Imidazole Acetaldeyde Dehydrogenase (EC 1.2.1.3), encoded by WP_001301920.1 or WP_000153502.1 or WP_000115947.1 or WP_001075665.1 or WP_000048659.1.
- H2O + Indole-3-acetamide → indole-3-acetate + Ammonium in the cytosol. iad[c] amidohydrolase (EC 3.5.1.4), encoded by BE07_RS21805.
- H2O + N-Formyl-L-aspartate ⇌ L-aspartate + Formate in the cytosol. N-Formyl-L-aspartate amidohydrolase, encoded by BE07_RS12915.

Genes: 1005424.3.2703_1.peg, BE07_RS01880, WP_001301840.1, BE07_RS27600, BE07_RS02080, WP_001005582.1, 1005424.3.2704_15.peg, WP_001302028.1, BE07_RS11615, 1005424.3.2706_11_8.peg, 1005424.3.2705_9.peg, 1005424.3.2707_7.peg, WP_001301920.1, WP_000153502.1, WP_000115947.1, WP_001075665.1, WP_000048659.1, BE07_RS21805, BE07_RS12915, 1005424.3.2710_5_4.peg, 1005424.3.2708_6.peg